Phenylalanine metabolism in Micrococcus luteus NCTC 2665
Subsystem of AGORA2 Micrococcus luteus NCTC 2665, a genome-scale metabolic model of Micrococcus luteus NCTC 2665, version 2.01. It holds 13 reactions and 14 genes.
Reactions are grouped by the subsystem they have in other AGORA2 strains.

1. 3-deoxy-D-arabino-heptulosonate 7-phosphate synthetase (DDPA), EC 4.1.2.15
   D-Erythrose 4-phosphate + Water + Phosphoenolpyruvate => 2-Dehydro-3-deoxy-D-arabino-heptonate 7-phosphate + hydrogenphosphate  (cytoplasm)
   Genes: g.1629.peg.778 and unknown genes
   MetaNetX MNXR1486

2. 3-dehydroquinate synthase (DHQS), EC 4.2.3.4
   2-Dehydro-3-deoxy-D-arabino-heptonate 7-phosphate => 3-Dehydroquinate + hydrogenphosphate  (cytoplasm)
   Genes: g.1629.peg.157
   MetaNetX MNXR1594

3. 3-dehydroquinate dehydratase, irreversible (DHQTi), EC 4.2.1.10
   3-Dehydroquinate => 3-Dehydroshikimate + Water  (cytoplasm)
   Genes: g.1629.peg.1498
   MetaNetX MNXR55233

4. shikimate dehydrogenase (SHK3Dr), EC 1.1.1.25
   3-Dehydroshikimate + proton + Nicotinamide adenine dinucleotide phosphate - reduced <=> Nicotinamide adenine dinucleotide phosphate + Shikimate  (cytoplasm)
   Genes: g.1629.peg.230
   MetaNetX MNXR55917

5. shikimate kinase (SHKK), EC 2.7.1.71
   ATP + Shikimate => ADP + proton + Shikimate 5-phosphate  (cytoplasm)
   Genes: 465515.4.1208_1.peg
   MetaNetX MNXR4842

6. 3-phosphoshikimate 1-carboxyvinyltransferase (PSCVT), EC 2.5.1.19
   Phosphoenolpyruvate + Shikimate 5-phosphate <=> 5-O-(1-Carboxyvinyl)-3-phosphoshikimate + hydrogenphosphate  (cytoplasm)
   Genes: 465515.4.732_6.peg
   MetaNetX MNXR4464

7. chorismate synthase (CHORS), EC 4.2.3.5
   5-O-(1-Carboxyvinyl)-3-phosphoshikimate => chorismate + hydrogenphosphate  (cytoplasm)
   Genes: 465515.4.1209.peg
   MetaNetX MNXR1160

8. chorismate mutase (CHORM), EC 5.4.99.5
   chorismate => Prephenate  (cytoplasm)
   Genes: 465515.4.1416_10.peg
   MetaNetX MNXR1159

9. L-arogenate:2-oxoglutarate aminotransferase (LARGNAT), EC 2.6.1.57
   L-Arogenate + Oxaloacetate <=> L-aspartate + Prephenate  (cytoplasm)
   Genes: 465515.4.1672_21.peg or 465515.4.1945_17.peg or 465515.4.699_20.peg
   MetaNetX MNXR8691

10. prephenate dehydratase (PPNDH), EC 4.2.1.51
   proton + Prephenate => Carbon dioxide + Water + keto-phenylpyruvate  (cytoplasm)
   Genes: 465515.4.91_13.peg
   MetaNetX MNXR4404

11. Phenylalanine Transaminase (PHETA1), EC 2.6.1.1, 2.6.1.42, 2.6.1.5, 2.6.1.57, 2.6.1.58, 2.6.1.9
   2-Oxoglutarate + L-phenylalanine <=> L-glutamate + keto-phenylpyruvate  (cytoplasm)
   Genes: 465515.4.1672_21.peg or 465515.4.1945_17.peg or 465515.4.699_20.peg
   Rhea 25155; KEGG R00694; MetaNetX MNXR102631

12. Phenylacetate Coenzyme A Ligase (PACCOAL), EC 6.2.1.30
   ATP + Coenzyme A + phenylacetate => AMP + phenylacetyl-CoA(4-) + Diphosphate  (cytoplasm)
   Genes: g.1629.peg.1371
   Rhea 20959; KEGG R02539; MetaNetX MNXR102315

13. Phenylpropanoate Dioxygenase (PPPNDO), EC 1.14.12.19
   proton + Nicotinamide adenine dinucleotide - reduced + O2 + Phenylpropanoate => cis-3-(3-carboxyethyl)-3,5-cyclohexadiene-1,2-diol + Nicotinamide adenine dinucleotide  (cytoplasm)
   Genes: unknown gene and g.1629.peg.1193
   MetaNetX MNXR4410

Genes: 465515.4.1416_10.peg, 465515.4.1209.peg, g.1629.peg.778, g.1629.peg.157, g.1629.peg.1498, 465515.4.1672_21.peg, 465515.4.1945_17.peg, 465515.4.699_20.peg, g.1629.peg.1371, 465515.4.91_13.peg, g.1629.peg.1193, 465515.4.732_6.peg, g.1629.peg.230, 465515.4.1208_1.peg